AGORA2 Streptococcus pneumoniae SPAR27: Cholesterol metabolism
Organism: Streptococcus pneumoniae SPAR27
3 reactions and 2 genes.

1. Dimethylallyltranstransferase (DMATT), EC 2.5.1.1
   Dimethylallyl diphosphate + Isopentenyl diphosphate -> Geranyl diphosphate + Diphosphate  (cytosol)
   Genes: unknown gene and SPAR27_RS08860 and unknown genes

2. Geranyltranstransferase (GRTT), EC 2.5.1.10
   Geranyl diphosphate + Isopentenyl diphosphate -> Farnesyl diphosphate + Diphosphate  (cytosol)
   Genes: unknown genes and SPAR27_RS08860 and unknown gene

3. Farnesyltranstransferase (Trans, Trans, Cis-Geranylgeranyl Diphosphate-Generating) (FT), EC 2.5.1.-
   Farnesyl diphosphate + Isopentenyl diphosphate -> Diphosphate + trans,trans,cis-Geranylgeranyl diphosphate  (cytosol)
   Genes: SPAR27_RS04760